AGORA2 Klebsiella pneumoniae subsp pneumoniae KPNIH5: Terpenoid backbone biosynthesis
Organism: Klebsiella pneumoniae subsp pneumoniae KPNIH5
19 reactions and 18 genes.
Reactions are grouped by the subsystem they have in other AGORA2 strains.

- Glyceraldehyde 3-phosphate + proton + Pyruvate → Carbon dioxide + 1-deoxy-D-xylulose 5-phosphate in the cytoplasm. 1-deoxy-D-xylulose 5-phosphate synthase (EC 4.1.3.37), encoded by 1087444.3.964.peg.
- 1-deoxy-D-xylulose 5-phosphate + proton + Nicotinamide adenine dinucleotide phosphate - reduced ⇌ 2-C-methyl-D-erythritol 4-phosphate + Nicotinamide adenine dinucleotide phosphate in the cytoplasm. 1-deoxy-D-xylulose reductoisomerase, reversible (EC 1.1.1.267), encoded by KPNIH5_RS11260 or WP_002889310.1.
- 2-C-methyl-D-erythritol 4-phosphate + CTP + proton → 4-(cytidine 5-diphospho)-2-C-methyl-D-erythritol + Diphosphate in the cytoplasm. 2-C-methyl-D-erythritol 4-phosphate cytidylyltransferase (EC 2.7.7.60), encoded by WP_004151063.1 or KPNIH5_RS16775.
- 4-(cytidine 5-diphospho)-2-C-methyl-D-erythritol + ATP → 2-phospho-4-(cytidine 5-diphospho)-2-C-methyl-D-erythritol + ADP + proton in the cytoplasm. 4-(cytidine 5-diphospho)-2-C-methyl-D-erythritol kinase (EC 2.7.1.148), encoded by KPNIH5_RS06520.
- 2-phospho-4-(cytidine 5-diphospho)-2-C-methyl-D-erythritol → 2-C-methyl-D-erythritol 2,4-cyclodiphosphate + CMP in the cytoplasm. 2-C-methyl-D-erythritol 2,4-cyclodiphosphate synthase (EC 4.6.1.12), encoded by WP_002915113.1 or KPNIH5_RS16780.
- 2-C-methyl-D-erythritol 2,4-cyclodiphosphate + Nicotinamide adenine dinucleotide - reduced → 1-hydroxy-2-methyl-2-(E)-butenyl 4-diphosphate + Water + Nicotinamide adenine dinucleotide in the cytoplasm. 2C-methyl-D-erythritol 2,4 cyclodiphosphate dehydratase (EC 1.17.7.1), encoded by KPNIH5_RS10290.
- 1-hydroxy-2-methyl-2-(E)-butenyl 4-diphosphate + proton + Nicotinamide adenine dinucleotide - reduced → Dimethylallyl diphosphate + Water + Nicotinamide adenine dinucleotide in the cytoplasm. 1-hydroxy-2-methyl-2-(E)-butenyl 4-diphosphate reductase (dmpp) (EC 1.17.1.2), encoded by WP_002887979.1 or KPNIH5_RS21920.
- Aspulvinone E + 2 Dimethylallyl diphosphate ⇌ Aspulvinone H + 2 Diphosphate in the cytoplasm. Dimethylallyl-diphosphate:aspulvinone-E dimethylallyltransferase, encoded by KPNIH5_RS15040.
- 1-hydroxy-2-methyl-2-(E)-butenyl 4-diphosphate + proton + Nicotinamide adenine dinucleotide phosphate - reduced ⇌ Dimethylallyl diphosphate + Water + Nicotinamide adenine dinucleotide phosphate in the cytoplasm. 4-hydroxy-3-methylbut-2-enyl diphosphate reductase (NADP), reversible (EC 1.17.1.2), encoded by KPNIH5_RS21920 or WP_002887979.1.
- Dimethylallyl diphosphate + Leachianone G ⇌ Diphosphate + Sophoraflavanone G in the cytoplasm. dimethylallyl-diphosphate:leachianone-G 2-dimethylallyltransferase, encoded by KPNIH5_RS10765.
- Dimethylallyl diphosphate + Naringenin ⇌ Flavaprenin + Diphosphate in the cytoplasm. dimethylallyl-diphosphate:naringenin 8-dimethylallyltransferase, encoded by KPNIH5_RS12680 or WP_002882914.1.
- 1-hydroxy-2-methyl-2-(E)-butenyl 4-diphosphate + proton + Nicotinamide adenine dinucleotide - reduced → Water + Isopentenyl diphosphate + Nicotinamide adenine dinucleotide in the cytoplasm. 1-hydroxy-2-methyl-2-(E)-butenyl 4-diphosphate reductase (ipdp) (EC 1.17.1.2), encoded by KPNIH5_RS21920 or WP_002887979.1.
- 2-trans,6-trans,10-trans-geranylgeranyl diphosphate(3-) + Isopentenyl diphosphate → all-trans-Pentaprenyl diphosphate + Diphosphate in the cytoplasm. geranylgeranyltranstransferase (EC 2.5.1.81), encoded by WP_002918380.1 or KPNIH5_RS26650.
- Isopentenyl diphosphate + all-trans-Pentaprenyl diphosphate → all-trans-Hexaprenyl diphosphate + Diphosphate in the cytoplasm. trans-pentaprenyltranstransferase (EC 2.5.1.90), encoded by KPNIH5_RS26650 or WP_002918380.1.
- all-trans-Hexaprenyl diphosphate + Isopentenyl diphosphate → all-trans-Heptaprenyl diphosphate + Diphosphate in the cytoplasm. trans-hexaprenyltranstransferase (EC 2.5.1.30), encoded by KPNIH5_RS26650 or WP_002918380.1.
- all-trans-Heptaprenyl diphosphate + Isopentenyl diphosphate → all-trans-Octaprenyl diphosphate + Diphosphate in the cytoplasm. all-trans-Heptaprenyltransferase (EC 2.5.1.90), encoded by KPNIH5_RS26650 or WP_002918380.1.
- 1-hydroxy-2-methyl-2-(E)-butenyl 4-diphosphate + proton + Nicotinamide adenine dinucleotide phosphate - reduced → Water + Isopentenyl diphosphate + Nicotinamide adenine dinucleotide phosphate in the cytoplasm. isopentenyl-diphosphateNAD(P)+ oxidoreductase (EC 1.17.1.2), encoded by KPNIH5_RS21920 or WP_002887979.1.
- Water + O2 + Prenyl-L-cysteine → L-cysteine + Hydrogen peroxide + Prenal in the cytoplasm. S-prenyl-L-cysteine:oxygen oxidoreductase, encoded by WP_002886721.1.
- 4-hydroxybenzoate + all-trans-Nonaprenyl diphosphate; solanesyl diphosphate ⇌ Nonaprenyl-4-hydroxybenzoate + Diphosphate in the cytoplasm. solanesyl-diphosphate:4-hydroxybenzoate nonaprenyltransferase, encoded by KPNIH5_RS15040.

Genes: KPNIH5_RS06520, KPNIH5_RS15040, WP_002887979.1, KPNIH5_RS21920, KPNIH5_RS11260, WP_002889310.1, 1087444.3.964.peg, WP_002918380.1, KPNIH5_RS26650, KPNIH5_RS10765, KPNIH5_RS10290, WP_002915113.1, KPNIH5_RS16780, WP_004151063.1, KPNIH5_RS16775, KPNIH5_RS12680, WP_002882914.1, WP_002886721.1